# Microbial metabolism in diverse environments - Curtobacterium sp. SGAir0471 (part 1 of 2)
KEGG pathway cug01120
Organism: Curtobacterium sp. SGAir0471 (Prokaryotes > Bacteria > Actinomycetota > Curtobacterium)
Derived from the reference map by orthology, which does not show that the pathway is active here.
Class: Pathway map

## Pentose phosphate pathway (Pentose phosphate cycle) (module M00004, complete in this genome)
Step 1: beta-D-Glucose 6-phosphate <=> D-Glucono-1,5-lactone 6-phosphate. beta-D-Glucose 6-phosphate + NADP+ <=> D-Glucono-1,5-lactone 6-phosphate + NADPH + H+ (R02736, EC 1.1.1.363, 1.1.1.49). Catalysed by glucose-6-phosphate 1-dehydrogenase: C1N91_06370, C1N91_08620, C1N91_12515. Alternatively: beta-D-Glucose 6-phosphate + NAD+ <=> D-Glucono-1,5-lactone 6-phosphate + NADH + H+ (R10907, EC 1.1.1.363). Catalysed by glucose-6-phosphate 1-dehydrogenase: C1N91_06370, C1N91_08620, C1N91_12515.
Step 2: D-Glucono-1,5-lactone 6-phosphate <=> 6-Phospho-D-gluconate. D-Glucono-1,5-lactone 6-phosphate + H2O <=> 6-Phospho-D-gluconate (R02035, EC 3.1.1.31). Catalysed by 6-phosphogluconolactonase: pgl (C1N91_08630); 6-phosphogluconolactonase: C1N91_02575.
Step 3: 6-Phospho-D-gluconate <=> D-Ribulose 5-phosphate. 6-Phospho-D-gluconate + NADP+ <=> D-Ribulose 5-phosphate + CO2 + NADPH + H+ (R01528, EC 1.1.1.44). Catalysed by 6-phosphogluconate dehydrogenase: gnd (C1N91_00015), C1N91_03495, C1N91_07910. Alternatively: 6-Phospho-D-gluconate + NAD+ <=> D-Ribulose 5-phosphate + CO2 + NADH + H+ (R10221, EC 1.1.1.343). Catalysed by 6-phosphogluconate dehydrogenase: gnd, C1N91_03495, C1N91_07910.
Step 4: D-Ribulose 5-phosphate <=> D-Xylulose 5-phosphate (R01529, EC 5.1.3.1). Catalysed by ribulose-phosphate 3-epimerase: rpe (C1N91_08830).
Step 5: From the product of step 3: D-Ribulose 5-phosphate <=> D-Ribose 5-phosphate. D-Ribose 5-phosphate <=> D-Ribulose 5-phosphate (R01056, EC 5.3.1.6). Catalysed by ribose 5-phosphate isomerase B: C1N91_04685, C1N91_12005.
Step 6: D-Ribose 5-phosphate + D-Xylulose 5-phosphate <=> Sedoheptulose 7-phosphate + D-Glyceraldehyde 3-phosphate. Sedoheptulose 7-phosphate + D-Glyceraldehyde 3-phosphate <=> D-Ribose 5-phosphate + D-Xylulose 5-phosphate (R01641, EC 2.2.1.1). Catalysed by transketolase: C1N91_08610.
Step 7: Sedoheptulose 7-phosphate + D-Glyceraldehyde 3-phosphate <=> D-Erythrose 4-phosphate + D-Fructose 6-phosphate (R08575, EC 2.2.1.2). Catalysed by transaldolase: C1N91_03840, tal (C1N91_08615).
Step 8: D-Erythrose 4-phosphate + D-Xylulose 5-phosphate <=> D-Fructose 6-phosphate + D-Glyceraldehyde 3-phosphate. D-Fructose 6-phosphate + D-Glyceraldehyde 3-phosphate <=> D-Erythrose 4-phosphate + D-Xylulose 5-phosphate (R01067, EC 2.2.1.1). Catalysed by transketolase: C1N91_08610.
Step 9: D-Fructose 6-phosphate <=> alpha-D-Glucose 6-phosphate. alpha-D-Glucose 6-phosphate <=> D-Fructose 6-phosphate (R13199, EC 5.3.1.9). Catalysed by glucose-6-phosphate isomerase: C1N91_13365.
Step 10: alpha-D-Glucose 6-phosphate <=> beta-D-Glucose 6-phosphate (R02739, EC 5.3.1.9). Catalysed by glucose-6-phosphate isomerase: C1N91_13365.

## Formaldehyde assimilation, ribulose monophosphate pathway (module M00345, complete in this genome)
Step 1: D-Ribulose 5-phosphate + Formaldehyde <=> D-arabino-Hex-3-ulose 6-phosphate (R05338, EC 4.1.2.43). Catalysed by 3-hexulose-6-phosphate synthase: C1N91_12860.
Step 2: D-arabino-Hex-3-ulose 6-phosphate <=> D-Fructose 6-phosphate (R05339, EC 5.3.1.27). Catalysed by 6-phospho-3-hexuloisomerase: hxlB (C1N91_12865).
Step 3: D-Fructose 6-phosphate <=> D-Fructose 1,6-bisphosphate. ATP + D-Fructose 6-phosphate <=> ADP + D-Fructose 1,6-bisphosphate (R00756, EC 2.7.1.11). Catalysed by ATP-dependent phosphofructokinase / diphosphate-dependent phosphofructokinase: C1N91_00480.
Step 4: D-Fructose 1,6-bisphosphate <=> D-Glyceraldehyde 3-phosphate. D-Fructose 1,6-bisphosphate <=> Glycerone phosphate + D-Glyceraldehyde 3-phosphate (R01068, EC 4.1.2.13). Catalysed by fructose-bisphosphate aldolase, class II: C1N91_03785.

## Phosphate acetyltransferase-acetate kinase pathway, acetyl-CoA => acetate (module M00579, complete in this genome)
Step 1: Acetyl-CoA <=> Acetyl phosphate. Acetyl-CoA + Orthophosphate <=> CoA + Acetyl phosphate (R00230, EC 2.3.1.8). Catalysed by phosphate acetyltransferase: C1N91_11010.
Step 2: Acetyl phosphate <=> Acetate. ATP + Acetate <=> ADP + Acetyl phosphate (R00315, EC 2.7.2.1). Catalysed by acetate kinase: C1N91_11005.

## Reductive pentose phosphate cycle (Calvin cycle) (module M00165, partly present)
Step 1: CO2 + D-Ribulose 1,5-bisphosphate <=> 3-Phospho-D-glycerate. Reaction R00024. No gene is listed for this step.
Step 2: 3-Phospho-D-glycerate <=> 3-Phospho-D-glyceroyl phosphate. ATP + 3-Phospho-D-glycerate <=> ADP + 3-Phospho-D-glyceroyl phosphate (R01512, EC 2.7.2.3). Catalysed by phosphoglycerate kinase: pgk (C1N91_08655).
Step 3: 3-Phospho-D-glyceroyl phosphate <=> D-Glyceraldehyde 3-phosphate. D-Glyceraldehyde 3-phosphate + Orthophosphate + NAD+ <=> 3-Phospho-D-glyceroyl phosphate + NADH + H+ (R01061, EC 1.2.1.12). Catalysed by glyceraldehyde 3-phosphate dehydrogenase (phosphorylating): C1N91_03120, gap (C1N91_08660).
Step 4: D-Glyceraldehyde 3-phosphate <=> Glycerone phosphate (R01015, EC 5.3.1.1). Catalysed by triosephosphate isomerase (TIM): C1N91_08650.
Step 5: D-Glyceraldehyde 3-phosphate + Glycerone phosphate <=> D-Fructose 1,6-bisphosphate. Reaction R01068 (C1N91_03785), as in step 4 of module M00345.
Step 6: D-Fructose 1,6-bisphosphate <=> D-Fructose 6-phosphate. D-Fructose 1,6-bisphosphate + H2O <=> D-Fructose 6-phosphate + Orthophosphate (R00762, EC 3.1.3.11). Catalysed by fructose-1,6-bisphosphatase II: glpX (C1N91_03790).
Step 7: D-Fructose 6-phosphate + D-Glyceraldehyde 3-phosphate <=> D-Erythrose 4-phosphate + D-Xylulose 5-phosphate. Reaction R01067 (C1N91_08610), as in step 8 of module M00004.
Step 8: D-Erythrose 4-phosphate + Glycerone phosphate <=> Sedoheptulose 1,7-bisphosphate. Sedoheptulose 1,7-bisphosphate <=> Glycerone phosphate + D-Erythrose 4-phosphate (R01829, EC 4.1.2.13). Catalysed by fructose-bisphosphate aldolase, class II: C1N91_03785.
Step 9: From the product of step 7: D-Erythrose 4-phosphate + D-Fructose 6-phosphate <=> Sedoheptulose 7-phosphate + D-Glyceraldehyde 3-phosphate. Reaction R08575 (C1N91_03840, tal), as in step 7 of module M00004.
Step 10: From the product of step 8: Sedoheptulose 1,7-bisphosphate <=> Sedoheptulose 7-phosphate. Reaction R01845. No gene is listed for this step.
Step 11: Sedoheptulose 7-phosphate + D-Glyceraldehyde 3-phosphate <=> D-Ribose 5-phosphate + D-Xylulose 5-phosphate. Reaction R01641 (C1N91_08610), as in step 6 of module M00004.
Step 12: D-Ribose 5-phosphate <=> D-Ribulose 5-phosphate. Reaction R01056 (C1N91_04685, C1N91_12005), as in step 5 of module M00004.
Step 13: From the product of step 11: D-Xylulose 5-phosphate <=> D-Ribulose 5-phosphate. Reaction R01529 (rpe), as in step 4 of module M00004.
Step 14: D-Ribulose 5-phosphate <=> D-Ribulose 1,5-bisphosphate. Reaction R01523. No gene is listed for this step.

## Semi-phosphorylative Entner-Doudoroff pathway, gluconate => glycerate-3P (module M00308, partly present)
Step 1: D-Gluconic acid <=> 2-Dehydro-3-deoxy-D-gluconate. Reaction R01538. No gene is listed for this step.
Step 2: 2-Dehydro-3-deoxy-D-gluconate <=> 2-Dehydro-3-deoxy-6-phospho-D-gluconate. ATP + 2-Dehydro-3-deoxy-D-gluconate <=> ADP + 2-Dehydro-3-deoxy-6-phospho-D-gluconate (R01541, EC 2.7.1.45). Catalysed by 2-dehydro-3-deoxygluconokinase: C1N91_11660.
Step 3: 2-Dehydro-3-deoxy-6-phospho-D-gluconate <=> D-Glyceraldehyde 3-phosphate + Pyruvate (R05605, EC 4.1.2.14). Catalysed by 2-dehydro-3-deoxyphosphogluconate aldolase / (4S)-4-hydroxy-2-oxoglutarate aldolase: C1N91_11665.
Step 4: D-Glyceraldehyde 3-phosphate <=> 3-Phospho-D-glyceroyl phosphate. Reaction R01061 (C1N91_03120, gap), as in step 3 of module M00165.
Step 5: 3-Phospho-D-glyceroyl phosphate <=> 3-Phospho-D-glycerate. Reaction R01512 (pgk), as in step 2 of module M00165.

## Further reactions
Acetyl-CoA <=> Malonyl-CoA. ATP + Acetyl-CoA + HCO3- <=> ADP + Orthophosphate + Malonyl-CoA (R00742, EC 6.4.1.2). Catalysed by acetyl-CoA/propionyl-CoA/long-chain acyl-CoA carboxylase, biotin carboxylase, biotin carboxyl carrier protein: C1N91_10615.
Propenoyl-CoA <=> Propanoyl-CoA. Propanoyl-CoA + NADP+ <=> Propenoyl-CoA + NADPH + H+ (R00919, EC 1.3.1.-). Catalysed by acrylyl-CoA reductase (NADPH): C1N91_00475.
Propanoyl-CoA <=> (S)-Methylmalonyl-CoA. ATP + Propanoyl-CoA + HCO3- <=> ADP + Orthophosphate + (S)-Methylmalonyl-CoA (R01859, EC 6.4.1.3). Catalysed by acetyl-CoA/propionyl-CoA/long-chain acyl-CoA carboxylase, biotin carboxylase, biotin carboxyl carrier protein: C1N91_10615; propionyl-CoA/long-chain acyl-CoA carboxylase carboxyl transferase subunit: C1N91_10580.
Succinate <=> Fumarate. Quinone + Succinate <=> Hydroquinone + Fumarate (R02164, EC 1.3.5.1). Catalysed by succinate dehydrogenase flavoprotein subunit: C1N91_10720; succinate dehydrogenase iron-sulfur subunit: C1N91_10725; succinate dehydrogenase cytochrome b subunit: sdhC (C1N91_10710); succinate dehydrogenase membrane anchor subunit: sdhD (C1N91_10715).
Fumarate <=> (S)-Malate. (S)-Malate <=> Fumarate + H2O (R01082, EC 4.2.1.2). Catalysed by fumarate hydratase, class II: aspA (C1N91_03745).
Acetoacetyl-CoA <=> Acetyl-CoA. 2 Acetyl-CoA <=> CoA + Acetoacetyl-CoA (R00238, EC 2.3.1.16). Catalysed by acetyl-CoA acyltransferase: C1N91_07165.
Catechol <=> 2-Hydroxymuconate semialdehyde. Catechol + Oxygen <=> 2-Hydroxymuconate semialdehyde (R00816, EC 1.13.11.2). Catalysed by catechol 2,3-dioxygenase: C1N91_02640.
4-Methylcatechol <=> 2-Hydroxy-5-methyl-cis,cis-muconic semialdehyde. 4-Methylcatechol + Oxygen <=> 2-Hydroxy-5-methyl-cis,cis-muconic semialdehyde (R05295, EC 1.13.11.2). Catalysed by catechol 2,3-dioxygenase: C1N91_02640.
Phosphoenolpyruvate <=> Oxaloacetate. Orthophosphate + Oxaloacetate <=> H2O + Phosphoenolpyruvate + CO2 (R00345, EC 4.1.1.31). Catalysed by phosphoenolpyruvate carboxylase: C1N91_06940.
Succinate <=> Succinyl-CoA. ATP + Succinate + CoA <=> ADP + Orthophosphate + Succinyl-CoA (R00405, EC 6.2.1.5). Catalysed by succinyl-CoA synthetase alpha subunit: C1N91_14930; succinyl-CoA synthetase beta subunit: C1N91_14935.
2-Oxoglutarate <=> Isocitrate. Isocitrate + NADP+ <=> 2-Oxoglutarate + CO2 + NADPH + H+ (R00267, EC 1.1.1.42). Catalysed by isocitrate dehydrogenase: C1N91_16015.
Isocitrate <=> cis-Aconitate. Isocitrate <=> cis-Aconitate + H2O (R01900, EC 4.2.1.3). Catalysed by aconitate hydratase A / 2-methylisocitrate dehydratase: acnA (C1N91_07140).
cis-Aconitate <=> Citrate. Citrate <=> cis-Aconitate + H2O (R01325, EC 4.2.1.3). Catalysed by aconitate hydratase A / 2-methylisocitrate dehydratase: acnA.
Oxaloacetate + Acetyl-CoA <=> Citrate. Citrate + CoA <=> Acetyl-CoA + H2O + Oxaloacetate (R00351, EC 2.3.3.1). Catalysed by citrate synthase: C1N91_04075.
Isocitrate <=> Oxalosuccinate. Isocitrate + NADP+ <=> Oxalosuccinate + NADPH + H+ (R01899, EC 1.1.1.42). Catalysed by isocitrate dehydrogenase: C1N91_16015.
Oxalosuccinate <=> 2-Oxoglutarate. Oxalosuccinate <=> 2-Oxoglutarate + CO2 (R00268, EC 1.1.1.42). Catalysed by isocitrate dehydrogenase: C1N91_16015.
2-Oxoglutarate <=> L-Glutamate. L-Glutamate + NADP+ + H2O <=> 2-Oxoglutarate + Ammonia + NADPH + H+ (R00248, EC 1.4.1.13, 1.4.1.3). Catalysed by glutamate dehydrogenase (NAD(P)+): C1N91_07860; glutamate synthase (NADPH) large chain: C1N91_08770, C1N91_13285; glutamate synthase (NADPH) small chain: gltD (C1N91_08765).
5-Oxopentanoate <=> Glutarate. 5-Oxopentanoate + NAD+ + H2O <=> Glutarate + NADH + H+ (R02401, EC 1.2.1.20). Catalysed by succinate-semialdehyde dehydrogenase / glutarate-semialdehyde dehydrogenase: C1N91_10815.
Glutaryl-CoA <=> Crotonoyl-CoA. Glutaryl-CoA + Electron-transferring flavoprotein <=> Crotonoyl-CoA + Reduced electron-transferring flavoprotein + CO2 (R02488, EC 1.3.8.6). Catalysed by glutaryl-CoA dehydrogenase: C1N91_05990.
Glycine <=> L-Serine. 5,10-Methylenetetrahydrofolate + Glycine + H2O <=> Tetrahydrofolate + L-Serine (R00945, EC 2.1.2.1). Catalysed by glycine hydroxymethyltransferase: C1N91_14725.
D-Glycerate <=> 2-Phospho-D-glycerate. D-Glycerate + ATP <=> 2-Phospho-D-glycerate + ADP (R08572, EC 2.7.1.165). Catalysed by glycerate 2-kinase: C1N91_01715.
2-Phospho-D-glycerate <=> Phosphoenolpyruvate. 2-Phospho-D-glycerate <=> Phosphoenolpyruvate + H2O (R00658, EC 4.2.1.11). Catalysed by enolase 1/2/3: C1N91_03635.
trans-Cinnamate <=> cis-3-(3-Carboxyethenyl)-3,5-cyclohexadiene-1,2-diol. trans-Cinnamate + Oxygen + NADH + H+ <=> cis-3-(3-Carboxyethenyl)-3,5-cyclohexadiene-1,2-diol + NAD+ (R06783, EC 1.14.12.19). Catalysed by 3-phenylpropionate/trans-cinnamate dioxygenase ferredoxin reductase component: C1N91_01430; 3-phenylpropionate/trans-cinnamate dioxygenase ferredoxin component: C1N91_08585.
(3S)-3-Hydroxyadipyl-CoA <=> 3-Oxoadipyl-CoA. (3S)-3-Hydroxyadipyl-CoA + NAD+ <=> 3-Oxoadipyl-CoA + NADH + H+ (R06941, EC 1.1.1.157). Catalysed by 3-hydroxybutyryl-CoA dehydrogenase: C1N91_09420.
3-Oxoadipyl-CoA <=> Succinyl-CoA. Succinyl-CoA + Acetyl-CoA <=> CoA + 3-Oxoadipyl-CoA (R00829, EC 2.3.1.16). Catalysed by acetyl-CoA acyltransferase: C1N91_07165.
Acetate <=> Acetyl-CoA. ATP + Acetate + CoA <=> AMP + Diphosphate + Acetyl-CoA (R00235, EC 6.2.1.1). Catalysed by acetyl-CoA synthetase: C1N91_06775, acs (C1N91_10880).
10-Formyltetrahydrofolate <=> 5,10-Methenyltetrahydrofolate. 5,10-Methenyltetrahydrofolate + H2O <=> 10-Formyltetrahydrofolate + H+ (R01655, EC 3.5.4.9). Catalysed by methylenetetrahydrofolate dehydrogenase (NADP+) / methenyltetrahydrofolate cyclohydrolase: C1N91_14720.
5,10-Methenyltetrahydrofolate <=> 5,10-Methylenetetrahydrofolate. 5,10-Methylenetetrahydrofolate + NADP+ <=> 5,10-Methenyltetrahydrofolate + NADPH (R01220, EC 1.5.1.5). Catalysed by methylenetetrahydrofolate dehydrogenase (NADP+) / methenyltetrahydrofolate cyclohydrolase: C1N91_14720.
L-Aspartate <=> 4-Phospho-L-aspartate. ATP + L-Aspartate <=> ADP + 4-Phospho-L-aspartate (R00480, EC 2.7.2.4). Catalysed by aspartate kinase: C1N91_10955.
4-Phospho-L-aspartate <=> L-Aspartate 4-semialdehyde. L-Aspartate 4-semialdehyde + Orthophosphate + NADP+ <=> 4-Phospho-L-aspartate + NADPH + H+ (R02291, EC 1.2.1.11). Catalysed by aspartate-semialdehyde dehydrogenase: C1N91_10950.
Ascorbate <=> L-Ascorbate 6-phosphate. Protein N(pi)-phospho-L-histidine + Ascorbate <=> Protein histidine + L-Ascorbate 6-phosphate (R07671, EC 2.7.1.194). Catalysed by ascorbate PTS system EIIA or EIIAB component: C1N91_10640; ascorbate PTS system EIIB component: C1N91_10635.
L-Ribulose 5-phosphate <=> D-Xylulose 5-phosphate (R05850, EC 5.1.3.4). Catalysed by L-ribulose-5-phosphate 4-epimerase: C1N91_12185.
D-Galacturonate <=> D-Tagaturonate (R01983, EC 5.3.1.12). Catalysed by glucuronate isomerase: C1N91_03530.
3-Oxopropanoate <=> Acetyl-CoA. 3-Oxopropanoate + CoA + NAD+ <=> Acetyl-CoA + CO2 + NADH + H+ (R00705, EC 1.2.1.18, 1.2.1.27). Catalysed by malonate-semialdehyde dehydrogenase (acetylating) / methylmalonate-semialdehyde dehydrogenase: mmsA (C1N91_03810).
3-Oxopropanoate <=> Acetyl-CoA. 3-Oxopropanoate + CoA + NADP+ <=> Acetyl-CoA + CO2 + NADPH + H+ (R00706, EC 1.2.1.18). Catalysed by malonate-semialdehyde dehydrogenase (acetylating) / methylmalonate-semialdehyde dehydrogenase: mmsA.
Sulfite <=> Hydrogen sulfide. Hydrogen sulfide + 3 NADP+ + 3 H2O <=> Sulfite + 3 NADPH + 3 H+ (R00858, EC 1.8.1.2). Catalysed by sulfite reductase (NADPH) flavoprotein alpha-component: C1N91_13290.
(Z)-But-2-ene-1,2,3-tricarboxylate <=> (2S,3R)-3-Hydroxybutane-1,2,3-tricarboxylate. (2S,3R)-3-Hydroxybutane-1,2,3-tricarboxylate <=> (Z)-But-2-ene-1,2,3-tricarboxylate + H2O (R04425, EC 4.2.1.99). Catalysed by aconitate hydratase A / 2-methylisocitrate dehydratase: acnA.
(S)-Malate <=> Oxaloacetate. (S)-Malate + Quinone <=> Oxaloacetate + Hydroquinone (R00361, EC 1.1.5.4). Catalysed by malate dehydrogenase (quinone): C1N91_10945.
Pyruvate <=> Phosphoenolpyruvate. ATP + Pyruvate <=> ADP + Phosphoenolpyruvate (R00200, EC 2.7.1.40). Catalysed by pyruvate kinase: pyk (C1N91_08760).
Pyruvate <=> Acetyl-CoA. Pyruvate + CoA + NAD+ <=> Acetyl-CoA + CO2 + NADH + H+ (R00209, EC 1.2.1.104). Catalysed by pyruvate dehydrogenase E1 component: aceE (C1N91_06720); dihydrolipoyl dehydrogenase: lpdA (C1N91_07055); pyruvate dehydrogenase E2 component (dihydrolipoyllysine-residue acetyltransferase): sucB (C1N91_07050).
Succinate semialdehyde <=> Succinate. Succinate semialdehyde + NAD+ + H2O <=> Succinate + NADH + H+ (R00713, EC 1.2.1.16). Catalysed by succinate-semialdehyde dehydrogenase / glutarate-semialdehyde dehydrogenase: C1N91_10815.
Succinate semialdehyde <=> Succinate. Succinate semialdehyde + NADP+ + H2O <=> Succinate + NADPH + H+ (R00714, EC 1.2.1.16, 1.2.1.79). Catalysed by succinate-semialdehyde dehydrogenase / glutarate-semialdehyde dehydrogenase: C1N91_10815.
(S)-3-Hydroxybutanoyl-CoA <=> Acetoacetyl-CoA. (S)-3-Hydroxybutanoyl-CoA + NADP+ <=> Acetoacetyl-CoA + NADPH + H+ (R01976, EC 1.1.1.157). Catalysed by 3-hydroxybutyryl-CoA dehydrogenase: C1N91_09420.
Oxaloacetate <=> Phosphoenolpyruvate. GTP + Oxaloacetate <=> GDP + Phosphoenolpyruvate + CO2 (R00431, EC 4.1.1.32). Catalysed by phosphoenolpyruvate carboxykinase (GTP): C1N91_03125.
Oxaloacetate <=> Phosphoenolpyruvate. ITP + Oxaloacetate <=> IDP + Phosphoenolpyruvate + CO2 (R00726, EC 4.1.1.32). Catalysed by phosphoenolpyruvate carboxykinase (GTP): C1N91_03125.
L-Glutamate <=> L-Glutamine. 2 L-Glutamate + NADP+ <=> L-Glutamine + 2-Oxoglutarate + NADPH + H+ (R00114, EC 1.4.1.13). Catalysed by glutamate synthase (NADPH) large chain: C1N91_08770, C1N91_13285; glutamate synthase (NADPH) small chain: gltD.
L-Glutamate <=> 2-Oxoglutarate. L-Glutamate + NAD+ + H2O <=> 2-Oxoglutarate + Ammonia + NADH + H+ (R00243, EC 1.4.1.3). Catalysed by glutamate dehydrogenase (NAD(P)+): C1N91_07860.
2-Oxoglutarate <=> Succinyl-CoA. 2-Oxoglutarate + CoA + NAD+ <=> Succinyl-CoA + CO2 + NADH + H+ (R08549, EC 1.2.1.105). Catalysed by dihydrolipoyl dehydrogenase: lpdA; multifunctional 2-oxoglutarate metabolism enzyme: kgd (C1N91_09610).
L-Glutamate <=> L-Glutamyl-tRNA(Glu). tRNA(Glu) + L-Glutamate + ATP <=> L-Glutamyl-tRNA(Glu) + Diphosphate + AMP (R05578, EC 6.1.1.17). Catalysed by glutamyl-tRNA synthetase: C1N91_10110.
L-Glutamyl-tRNA(Glu) <=> (S)-4-Amino-5-oxopentanoate. L-Glutamyl-tRNA(Glu) + NADPH + H+ <=> (S)-4-Amino-5-oxopentanoate + tRNA(Glu) + NADP+ (R04109, EC 1.2.1.70). Catalysed by glutamyl-tRNA reductase: C1N91_00405.
(S)-4-Amino-5-oxopentanoate <=> 5-Aminolevulinate. 5-Aminolevulinate <=> (S)-4-Amino-5-oxopentanoate (R02272, EC 5.4.3.8). Catalysed by glutamate-1-semialdehyde 2,1-aminomutase: hemL (C1N91_00460).
5-Aminolevulinate <=> Porphobilinogen. 2 5-Aminolevulinate <=> Porphobilinogen + 2 H2O (R00036, EC 4.2.1.24). Catalysed by porphobilinogen synthase: C1N91_00455.
Porphobilinogen <=> Hydroxymethylbilane. 4 Porphobilinogen + H2O <=> Hydroxymethylbilane + 4 Ammonia (R00084, EC 2.5.1.61). Catalysed by hydroxymethylbilane synthase: C1N91_00445.
Hydroxymethylbilane <=> Uroporphyrinogen III. Hydroxymethylbilane <=> Uroporphyrinogen III + H2O (R03165, EC 4.2.1.75). Catalysed by uroporphyrinogen-III synthase: C1N91_00450.
3-Phospho-D-glycerate <=> 3-Phosphonooxypyruvate. 3-Phospho-D-glycerate + NAD+ <=> 3-Phosphonooxypyruvate + NADH + H+ (R01513, EC 1.1.1.95). Catalysed by D-3-phosphoglycerate dehydrogenase / 2-oxoglutarate reductase: C1N91_10145.
D-Fructose 6-phosphate <=> D-Erythrose 4-phosphate. D-Fructose 6-phosphate + Orthophosphate <=> Acetyl phosphate + D-Erythrose 4-phosphate + H2O (R00761, EC 4.1.2.22). Catalysed by xylulose-5-phosphate/fructose-6-phosphate phosphoketolase: C1N91_01380.
